A KEGG organism pathway
Organism: Shewanella sp. W3-18-1 (Prokaryotes > Bacteria > other Gammaproteobacteria > Shewanella) (part 1 of 2)
The steps and any description are KEGG's general ones. This genome's genes are matched to them by orthology.

Reaction sequence 1:
Step 1: beta-D-Glucose 6-phosphate <=> D-Glucono-1,5-lactone 6-phosphate. beta-D-Glucose 6-phosphate + NADP+ <=> D-Glucono-1,5-lactone 6-phosphate + NADPH + H+ (R02736, EC 1.1.1.363, 1.1.1.49). Catalysed by glucose-6-phosphate 1-dehydrogenase: Sputw3181_2142. Alternatively: beta-D-Glucose 6-phosphate + NAD+ <=> D-Glucono-1,5-lactone 6-phosphate + NADH + H+ (R10907, EC 1.1.1.363). Catalysed by glucose-6-phosphate 1-dehydrogenase: Sputw3181_2142.
Step 2: D-Glucono-1,5-lactone 6-phosphate <=> 6-Phospho-D-gluconate. D-Glucono-1,5-lactone 6-phosphate + H2O <=> 6-Phospho-D-gluconate (R02035, EC 3.1.1.31). Catalysed by 6-phosphogluconolactonase: Sputw3181_2141.
Step 3: 6-Phospho-D-gluconate <=> D-Ribulose 5-phosphate. 6-Phospho-D-gluconate + NADP+ <=> D-Ribulose 5-phosphate + CO2 + NADPH + H+ (R01528, EC 1.1.1.44). Catalysed by 6-phosphogluconate dehydrogenase: Sputw3181_2302. Alternatively: 6-Phospho-D-gluconate + NAD+ <=> D-Ribulose 5-phosphate + CO2 + NADH + H+ (R10221, EC 1.1.1.343). Catalysed by 6-phosphogluconate dehydrogenase: Sputw3181_2302.
Step 4: D-Ribulose 5-phosphate <=> D-Xylulose 5-phosphate (R01529, EC 5.1.3.1). Catalysed by ribulose-phosphate 3-epimerase: Sputw3181_3842.
Step 5: From the product of step 3: D-Ribulose 5-phosphate <=> D-Ribose 5-phosphate. D-Ribose 5-phosphate <=> D-Ribulose 5-phosphate (R01056, EC 5.3.1.6). Catalysed by ribose 5-phosphate isomerase A: Sputw3181_1013.
Step 6: D-Ribose 5-phosphate + D-Xylulose 5-phosphate <=> Sedoheptulose 7-phosphate + D-Glyceraldehyde 3-phosphate. Sedoheptulose 7-phosphate + D-Glyceraldehyde 3-phosphate <=> D-Ribose 5-phosphate + D-Xylulose 5-phosphate (R01641, EC 2.2.1.1). Catalysed by transketolase: Sputw3181_3301.
Step 7: Sedoheptulose 7-phosphate + D-Glyceraldehyde 3-phosphate <=> D-Erythrose 4-phosphate + D-Fructose 6-phosphate (R08575, EC 2.2.1.2). Catalysed by transaldolase: Sputw3181_3116.
Step 8: D-Erythrose 4-phosphate + D-Xylulose 5-phosphate <=> D-Fructose 6-phosphate + D-Glyceraldehyde 3-phosphate. D-Fructose 6-phosphate + D-Glyceraldehyde 3-phosphate <=> D-Erythrose 4-phosphate + D-Xylulose 5-phosphate (R01067, EC 2.2.1.1). Catalysed by transketolase: Sputw3181_3301.
Step 9: D-Fructose 6-phosphate <=> alpha-D-Glucose 6-phosphate. alpha-D-Glucose 6-phosphate <=> D-Fructose 6-phosphate (R13199, EC 5.3.1.9). Catalysed by glucose-6-phosphate isomerase: Sputw3181_3117.
Step 10: alpha-D-Glucose 6-phosphate <=> beta-D-Glucose 6-phosphate (R02739, EC 5.1.3.15, 5.3.1.9). Catalysed by glucose-6-phosphate 1-epimerase: Sputw3181_2434; glucose-6-phosphate isomerase: Sputw3181_3117.

Reaction sequence 2:
Step 1: Oxaloacetate + Propanoyl-CoA <=> 2-Methylcitrate. 2-Methylcitrate + CoA <=> Propanoyl-CoA + Oxaloacetate + H2O (R00931, EC 2.3.3.5). Catalysed by 2-methylcitrate synthase: Sputw3181_3785.
Step 2: 2-Methylcitrate <=> 2-Methyl-trans-aconitate. 2-Methylcitrate <=> 2-Methyl-trans-aconitate + H2O (R11263, EC 4.2.1.117). Catalysed by 2-methylcitrate dehydratase (2-methyl-trans-aconitate forming): Sputw3181_3786.
Step 3: 2-Methyl-trans-aconitate <=> (Z)-But-2-ene-1,2,3-tricarboxylate (R11264, EC 5.3.3.-). Catalysed by 2-methylaconitate isomerase: Sputw3181_3787.
Step 4: (Z)-But-2-ene-1,2,3-tricarboxylate <=> (2S,3R)-3-Hydroxybutane-1,2,3-tricarboxylate. (2S,3R)-3-Hydroxybutane-1,2,3-tricarboxylate <=> (Z)-But-2-ene-1,2,3-tricarboxylate + H2O (R04425, EC 4.2.1.99). Catalysed by aconitate hydratase 2 / 2-methylisocitrate dehydratase: Sputw3181_0534.
Step 5: (2S,3R)-3-Hydroxybutane-1,2,3-tricarboxylate <=> Succinate. (2S,3R)-3-Hydroxybutane-1,2,3-tricarboxylate <=> Pyruvate + Succinate (R00409, EC 4.1.3.30). Catalysed by isocitrate/methylisocitrate lyase: Sputw3181_2865; methylisocitrate lyase: Sputw3181_3784.
Step 6: Succinate <=> Fumarate. Quinone + Succinate <=> Hydroquinone + Fumarate (R02164, EC 1.3.5.1). Catalysed by succinate dehydrogenase flavoprotein subunit: Sputw3181_0500; succinate dehydrogenase flavoprotein subunit: Sputw3181_1737; succinate dehydrogenase iron-sulfur subunit: Sputw3181_1738; succinate dehydrogenase cytochrome b subunit: Sputw3181_1735; succinate dehydrogenase membrane anchor subunit: Sputw3181_1736; succinate dehydrogenase flavoprotein subunit: Sputw3181_0204; succinate dehydrogenase iron-sulfur subunit: Sputw3181_0203; succinate dehydrogenase subunit C: Sputw3181_0202; succinate dehydrogenase subunit D: Sputw3181_0201; succinate dehydrogenase iron-sulfur subunit: Sputw3181_0501; succinate dehydrogenase subunit C: Sputw3181_0498, Sputw3181_0499.
Step 7: Fumarate <=> (S)-Malate. (S)-Malate <=> Fumarate + H2O (R01082, EC 4.2.1.2). Catalysed by fumarate hydratase, class I: Sputw3181_0198, Sputw3181_2218; fumarate hydratase, class II: Sputw3181_3574.
Step 8: (S)-Malate <=> Oxaloacetate. (S)-Malate + NAD+ <=> Oxaloacetate + NADH + H+ (R00342, EC 1.1.1.37). Catalysed by malate dehydrogenase: Sputw3181_0722.

Reaction sequence 3:
Step 1: beta-D-Glucose 6-phosphate <=> D-Glucono-1,5-lactone 6-phosphate. Reaction R02736 (Sputw3181_2142), as in step 1 of reaction sequence 1.
Step 2: D-Glucono-1,5-lactone 6-phosphate <=> 6-Phospho-D-gluconate. Reaction R02035 (Sputw3181_2141), as in step 2 of reaction sequence 1.
Step 3: 6-Phospho-D-gluconate <=> 2-Dehydro-3-deoxy-6-phospho-D-gluconate. 6-Phospho-D-gluconate <=> 2-Dehydro-3-deoxy-6-phospho-D-gluconate + H2O (R02036, EC 4.2.1.12). Catalysed by phosphogluconate dehydratase: Sputw3181_2140.
Step 4: 2-Dehydro-3-deoxy-6-phospho-D-gluconate <=> D-Glyceraldehyde 3-phosphate + Pyruvate (R05605, EC 4.1.2.14). Catalysed by 2-dehydro-3-deoxyphosphogluconate aldolase / (4S)-4-hydroxy-2-oxoglutarate aldolase: Sputw3181_2139.

Reaction sequence 4:
Step 1: Sulfate <=> Adenylyl sulfate. ATP + Sulfate <=> Diphosphate + Adenylyl sulfate (R00529, EC 2.7.7.4). Catalysed by sulfate adenylyltransferase subunit 1: Sputw3181_0903; sulfate adenylyltransferase subunit 2: Sputw3181_0902.
Step 2: Adenylyl sulfate <=> 3'-Phosphoadenylyl sulfate. ATP + Adenylyl sulfate <=> ADP + 3'-Phosphoadenylyl sulfate (R00509, EC 2.7.1.25). Catalysed by adenylylsulfate kinase: Sputw3181_0905.
Step 3: 3'-Phosphoadenylyl sulfate <=> Sulfite. Thioredoxin + 3'-Phosphoadenylyl sulfate <=> Thioredoxin disulfide + Sulfite + Adenosine 3',5'-bisphosphate (R02021, EC 1.8.4.8). Catalysed by phosphoadenosine phosphosulfate reductase: Sputw3181_0883.
Step 4: Sulfite <=> Hydrogen sulfide. Hydrogen sulfide + 3 NADP+ + 3 H2O <=> Sulfite + 3 NADPH + 3 H+ (R00858, EC 1.8.1.2). Catalysed by sulfite reductase (NADPH) flavoprotein alpha-component: Sputw3181_0881; sulfite reductase (NADPH) hemoprotein beta-component: Sputw3181_0882.

Reaction sequence 5:
Step 1: Acetyl-CoA <=> Acetyl phosphate. Acetyl-CoA + Orthophosphate <=> CoA + Acetyl phosphate (R00230, EC 2.3.1.8). Catalysed by phosphate acetyltransferase: Sputw3181_1627.
Step 2: Acetyl phosphate <=> Acetate. ATP + Acetate <=> ADP + Acetyl phosphate (R00315, EC 2.7.2.1). Catalysed by acetate kinase: Sputw3181_1628.

Reaction sequence 6 (genes listed for only part of it):
Step 1: CO2 + D-Ribulose 1,5-bisphosphate <=> 3-Phospho-D-glycerate. Reaction R00024. No gene is listed for this step.
Step 2: 3-Phospho-D-glycerate <=> 3-Phospho-D-glyceroyl phosphate. ATP + 3-Phospho-D-glycerate <=> ADP + 3-Phospho-D-glyceroyl phosphate (R01512, EC 2.7.2.3). Catalysed by phosphoglycerate kinase: Sputw3181_3299.
Step 3: 3-Phospho-D-glyceroyl phosphate <=> D-Glyceraldehyde 3-phosphate. D-Glyceraldehyde 3-phosphate + Orthophosphate + NAD+ <=> 3-Phospho-D-glyceroyl phosphate + NADH + H+ (R01061, EC 1.2.1.12). Catalysed by glyceraldehyde 3-phosphate dehydrogenase (phosphorylating): Sputw3181_2117, Sputw3181_2119.
Step 4: D-Glyceraldehyde 3-phosphate <=> Glycerone phosphate (R01015, EC 5.3.1.1). Catalysed by triosephosphate isomerase (TIM): Sputw3181_1066.
Step 5: D-Glyceraldehyde 3-phosphate + Glycerone phosphate <=> D-Fructose 1,6-bisphosphate. D-Fructose 1,6-bisphosphate <=> Glycerone phosphate + D-Glyceraldehyde 3-phosphate (R01068, EC 4.1.2.13). Catalysed by fructose-bisphosphate aldolase, class II: Sputw3181_3298.
Step 6: D-Fructose 1,6-bisphosphate <=> D-Fructose 6-phosphate. D-Fructose 1,6-bisphosphate + H2O <=> D-Fructose 6-phosphate + Orthophosphate (R00762, EC 3.1.3.11). Catalysed by fructose-1,6-bisphosphatase I: Sputw3181_3495.
Step 7: D-Fructose 6-phosphate + D-Glyceraldehyde 3-phosphate <=> D-Erythrose 4-phosphate + D-Xylulose 5-phosphate. Reaction R01067 (Sputw3181_3301), as in step 8 of reaction sequence 1.
Step 8: D-Erythrose 4-phosphate + Glycerone phosphate <=> Sedoheptulose 1,7-bisphosphate. Sedoheptulose 1,7-bisphosphate <=> Glycerone phosphate + D-Erythrose 4-phosphate (R01829, EC 4.1.2.13). Catalysed by fructose-bisphosphate aldolase, class II: Sputw3181_3298.
Step 9: From the product of step 7: D-Erythrose 4-phosphate + D-Fructose 6-phosphate <=> Sedoheptulose 7-phosphate + D-Glyceraldehyde 3-phosphate. Reaction R08575 (Sputw3181_3116), as in step 7 of reaction sequence 1.
Step 10: From the product of step 8: Sedoheptulose 1,7-bisphosphate <=> Sedoheptulose 7-phosphate. Reaction R01845. No gene is listed for this step.
Step 11: Sedoheptulose 7-phosphate + D-Glyceraldehyde 3-phosphate <=> D-Ribose 5-phosphate + D-Xylulose 5-phosphate. Reaction R01641 (Sputw3181_3301), as in step 6 of reaction sequence 1.
Step 12: D-Ribose 5-phosphate <=> D-Ribulose 5-phosphate. Reaction R01056 (Sputw3181_1013), as in step 5 of reaction sequence 1.
Step 13: From the product of step 11: D-Xylulose 5-phosphate <=> D-Ribulose 5-phosphate. Reaction R01529 (Sputw3181_3842), as in step 4 of reaction sequence 1.
Step 14: D-Ribulose 5-phosphate <=> D-Ribulose 1,5-bisphosphate. Reaction R01523. No gene is listed for this step.

Reaction sequence 7 (genes listed for only part of it):
Step 1: Acetyl-CoA <=> Pyruvate. Reaction R01196 or R10866. No gene is listed for this step.
Step 2: Pyruvate <=> Phosphoenolpyruvate. ATP + Pyruvate + H2O <=> AMP + Phosphoenolpyruvate + Orthophosphate (R00199, EC 2.7.9.2). Catalysed by pyruvate, water dikinase: Sputw3181_1765.
Step 3: Phosphoenolpyruvate <=> Oxaloacetate. Orthophosphate + Oxaloacetate <=> H2O + Phosphoenolpyruvate + CO2 (R00345, EC 4.1.1.31). Catalysed by phosphoenolpyruvate carboxylase: Sputw3181_3861.
Step 4: Oxaloacetate <=> (S)-Malate. Reaction R00342 (Sputw3181_0722), as in step 8 of reaction sequence 2.
Step 5: (S)-Malate <=> Fumarate. Reaction R01082 (Sputw3181_0198, Sputw3181_2218, Sputw3181_3574), as in step 7 of reaction sequence 2.
Step 6: Fumarate <=> Succinate. Reaction R02164 (Sputw3181_0500, Sputw3181_1737, Sputw3181_1738, Sputw3181_1735, Sputw3181_1736, Sputw3181_0204, Sputw3181_0203, Sputw3181_0202, Sputw3181_0201, Sputw3181_0501, Sputw3181_0498, Sputw3181_0499), as in step 6 of reaction sequence 2.
Step 7: Succinate <=> Succinyl-CoA. ATP + Succinate + CoA <=> ADP + Orthophosphate + Succinyl-CoA (R00405, EC 6.2.1.5). Catalysed by succinyl-CoA synthetase alpha subunit: Sputw3181_1742; succinyl-CoA synthetase beta subunit: Sputw3181_1741.
Step 8: Succinyl-CoA <=> 2-Oxoglutarate. Reaction R01197. No gene is listed for this step.
Step 9: 2-Oxoglutarate <=> Isocitrate. Isocitrate + NADP+ <=> 2-Oxoglutarate + CO2 + NADPH + H+ (R00267, EC 1.1.1.42). Catalysed by isocitrate dehydrogenase: Sputw3181_1779.
Step 10: Isocitrate <=> cis-Aconitate. Isocitrate <=> cis-Aconitate + H2O (R01900, EC 4.2.1.3). Catalysed by aconitate hydratase 2 / 2-methylisocitrate dehydratase: Sputw3181_0534.
Step 11: cis-Aconitate <=> Citrate. Citrate <=> cis-Aconitate + H2O (R01325, EC 4.2.1.3). Catalysed by aconitate hydratase 2 / 2-methylisocitrate dehydratase: Sputw3181_0534.
Step 12: Citrate <=> (3S)-Citryl-CoA. Reaction R01322. No gene is listed for this step.
Step 13: (3S)-Citryl-CoA <=> Oxaloacetate + Acetyl-CoA. Reaction R00354. No gene is listed for this step.

Reaction sequence 8 (genes listed for only part of it):
Step 1: Glycine <=> L-Serine. 5,10-Methylenetetrahydrofolate + Glycine + H2O <=> Tetrahydrofolate + L-Serine (R00945, EC 2.1.2.1). Catalysed by glycine hydroxymethyltransferase: Sputw3181_1232.
Step 2: L-Serine <=> Hydroxypyruvate. L-Serine + Glyoxylate <=> Hydroxypyruvate + Glycine (R00588, EC 2.6.1.45). Catalysed by alanine-glyoxylate transaminase / serine-glyoxylate transaminase / serine-pyruvate transaminase: Sputw3181_3750.
Step 3: Hydroxypyruvate <=> D-Glycerate. D-Glycerate + NAD+ <=> Hydroxypyruvate + NADH + H+ (R01388, EC 1.1.1.29). Catalysed by glycerate dehydrogenase: Sputw3181_3170.
Step 4: D-Glycerate <=> 2-Phospho-D-glycerate. D-Glycerate + ATP <=> 2-Phospho-D-glycerate + ADP (R08572, EC 2.7.1.165). Catalysed by glycerate 2-kinase: Sputw3181_2631.
Step 5: 2-Phospho-D-glycerate <=> Phosphoenolpyruvate. 2-Phospho-D-glycerate <=> Phosphoenolpyruvate + H2O (R00658, EC 4.2.1.11). Catalysed by enolase 1/2/3: Sputw3181_1255.
Step 6: Phosphoenolpyruvate <=> Oxaloacetate. Reaction R00345 (Sputw3181_3861), as in step 3 of reaction sequence 7.
Step 7: Oxaloacetate <=> (S)-Malate. Reaction R00342 (Sputw3181_0722), as in step 8 of reaction sequence 2.
Step 8: (S)-Malate <=> L-Malyl-CoA. Reaction R01256. No gene is listed for this step.
Step 9: L-Malyl-CoA <=> Glyoxylate. Reaction R00473. No gene is listed for this step.
Step 10: Glyoxylate <=> Glycine. Reaction R00588 (Sputw3181_3750), as in step 2 of reaction sequence 8.

Reaction sequence 9:
Step 1: Nitrate => Nitrite. Nitrite + Acceptor + H2O <=> Nitrate + Reduced acceptor (R00798, EC 1.7.99.-). Catalysed by nitrate reductase (cytochrome): Sputw3181_0795, Sputw3181_2105; nitrate reductase (cytochrome), electron transfer subunit: Sputw3181_0792, Sputw3181_2104. Alternatively: 2 Ferrocytochrome + Nitrate <=> 2 Ferricytochrome + Nitrite + H2O (R03071, EC 1.9.6.1). Catalysed by nitrate reductase (cytochrome): Sputw3181_0795, Sputw3181_2105.
Step 2: Nitrite <=> Ammonia. Ammonia + 2 H2O + 6 Ferricytochrome c <=> Nitrite + 6 Ferrocytochrome c + 6 H+ (R05712, EC 1.7.2.2). Catalysed by nitrite reductase (cytochrome c-552): Sputw3181_3486, Nitrite reductase (cytochrome (Sputw3181_3743).

Further reactions:
3-Hydroxypropionyl-CoA <=> Propenoyl-CoA. 3-Hydroxypropionyl-CoA <=> Propenoyl-CoA + H2O (R03045, EC 4.2.1.17). Catalysed by 3-hydroxyacyl-CoA dehydrogenase / enoyl-CoA hydratase / 3-hydroxybutyryl-CoA epimerase: Sputw3181_1549; 3-hydroxyacyl-CoA dehydrogenase / enoyl-CoA hydratase / 3-hydroxybutyryl-CoA epimerase / enoyl-CoA isomerase: Sputw3181_0013.
Crotonoyl-CoA <=> (S)-3-Hydroxybutanoyl-CoA. (S)-3-Hydroxybutanoyl-CoA <=> Crotonoyl-CoA + H2O (R03026, EC 4.2.1.17). Catalysed by 3-hydroxyacyl-CoA dehydrogenase / enoyl-CoA hydratase / 3-hydroxybutyryl-CoA epimerase: Sputw3181_1549; 3-hydroxyacyl-CoA dehydrogenase / enoyl-CoA hydratase / 3-hydroxybutyryl-CoA epimerase / enoyl-CoA isomerase: Sputw3181_0013.
(S)-3-Hydroxybutanoyl-CoA <=> Acetoacetyl-CoA. (S)-3-Hydroxybutanoyl-CoA + NAD+ <=> Acetoacetyl-CoA + NADH + H+ (R01975, EC 1.1.1.35). Catalysed by 3-hydroxyacyl-CoA dehydrogenase / enoyl-CoA hydratase / 3-hydroxybutyryl-CoA epimerase: Sputw3181_1549; 3-hydroxyacyl-CoA dehydrogenase / enoyl-CoA hydratase / 3-hydroxybutyryl-CoA epimerase / enoyl-CoA isomerase: Sputw3181_0013.
Acetoacetyl-CoA <=> Acetyl-CoA. 2 Acetyl-CoA <=> CoA + Acetoacetyl-CoA (R00238, EC 2.3.1.16, 2.3.1.9). Catalysed by acetyl-CoA C-acetyltransferase: Sputw3181_2704; acetyl-CoA acyltransferase: Sputw3181_0012, Sputw3181_1548.
Acetaldehyde <=> Acetyl-CoA. Acetaldehyde + CoA + NAD+ <=> Acetyl-CoA + NADH + H+ (R00228, EC 1.2.1.10). Catalysed by acetaldehyde dehydrogenase / alcohol dehydrogenase: Sputw3181_2214.
Oxaloacetate + Acetyl-CoA <=> Citrate. Citrate + CoA <=> Acetyl-CoA + H2O + Oxaloacetate (R00351, EC 2.3.3.1, 2.3.3.5). Catalysed by citrate synthase: Sputw3181_1734; 2-methylcitrate synthase: Sputw3181_3785.
Isocitrate <=> Oxalosuccinate. Isocitrate + NADP+ <=> Oxalosuccinate + NADPH + H+ (R01899, EC 1.1.1.42). Catalysed by isocitrate dehydrogenase: Sputw3181_1779.
Oxalosuccinate <=> 2-Oxoglutarate. Oxalosuccinate <=> 2-Oxoglutarate + CO2 (R00268, EC 1.1.1.42). Catalysed by isocitrate dehydrogenase: Sputw3181_1779.
2-Oxoglutarate <=> L-Glutamate. L-Glutamate + NADP+ + H2O <=> 2-Oxoglutarate + Ammonia + NADPH + H+ (R00248, EC 1.4.1.13). Catalysed by glutamate synthase (NADPH) large chain: Sputw3181_3028; glutamate synthase (NADPH) small chain: Sputw3181_3029.
5-Aminopentanoate <=> 5-Oxopentanoate. 5-Aminopentanoate + 2-Oxoglutarate <=> 5-Oxopentanoate + L-Glutamate (R02274, EC 2.6.1.48). Catalysed by 4-aminobutyrate aminotransferase / (S)-3-amino-2-methylpropionate transaminase / 5-aminovalerate transaminase: Sputw3181_3064.
5-Oxopentanoate <=> Glutarate. 5-Oxopentanoate + NAD+ + H2O <=> Glutarate + NADH + H+ (R02401, EC 1.2.1.20). Catalysed by succinate-semialdehyde dehydrogenase / glutarate-semialdehyde dehydrogenase: Sputw3181_0996, Sputw3181_3065.
5-Carboxy-2-pentenoyl-CoA <=> (3S)-3-Hydroxyadipyl-CoA. 5-Carboxy-2-pentenoyl-CoA + H2O <=> (3S)-3-Hydroxyadipyl-CoA (R06942, EC 4.2.1.17). Catalysed by 3-hydroxyacyl-CoA dehydrogenase / enoyl-CoA hydratase / 3-hydroxybutyryl-CoA epimerase: Sputw3181_1549; 3-hydroxyacyl-CoA dehydrogenase / enoyl-CoA hydratase / 3-hydroxybutyryl-CoA epimerase / enoyl-CoA isomerase: Sputw3181_0013.
(3S)-3-Hydroxyadipyl-CoA <=> 3-Oxoadipyl-CoA. (3S)-3-Hydroxyadipyl-CoA + NAD+ <=> 3-Oxoadipyl-CoA + NADH + H+ (R06941, EC 1.1.1.35). Catalysed by 3-hydroxyacyl-CoA dehydrogenase / enoyl-CoA hydratase / 3-hydroxybutyryl-CoA epimerase: Sputw3181_1549; 3-hydroxyacyl-CoA dehydrogenase / enoyl-CoA hydratase / 3-hydroxybutyryl-CoA epimerase / enoyl-CoA isomerase: Sputw3181_0013.
3-Oxoadipyl-CoA <=> Succinyl-CoA. Succinyl-CoA + Acetyl-CoA <=> CoA + 3-Oxoadipyl-CoA (R00829, EC 2.3.1.16). Catalysed by acetyl-CoA acyltransferase: Sputw3181_0012, Sputw3181_1548.
Acetate <=> Acetyl-CoA. ATP + Acetate + CoA <=> AMP + Diphosphate + Acetyl-CoA (R00235, EC 6.2.1.1). Catalysed by acetyl-CoA synthetase: Sputw3181_1659.
Formate + Tetrahydrofolate <=> 10-Formyltetrahydrofolate. Tetrahydrofolate + Formate + ATP <=> ADP + Orthophosphate + 10-Formyltetrahydrofolate (R00943, EC 6.3.4.3). Catalysed by formate--tetrahydrofolate ligase: Sputw3181_0627.
10-Formyltetrahydrofolate <=> 5,10-Methenyltetrahydrofolate. 5,10-Methenyltetrahydrofolate + H2O <=> 10-Formyltetrahydrofolate + H+ (R01655, EC 3.5.4.9). Catalysed by methylenetetrahydrofolate dehydrogenase (NADP+) / methenyltetrahydrofolate cyclohydrolase: Sputw3181_2613.
5,10-Methenyltetrahydrofolate <=> 5,10-Methylenetetrahydrofolate. 5,10-Methylenetetrahydrofolate + NADP+ <=> 5,10-Methenyltetrahydrofolate + NADPH (R01220, EC 1.5.1.5). Catalysed by methylenetetrahydrofolate dehydrogenase (NADP+) / methenyltetrahydrofolate cyclohydrolase: Sputw3181_2613.
5,10-Methylenetetrahydrofolate <=> 5-Methyltetrahydrofolate. 5-Methyltetrahydrofolate + NAD+ <=> 5,10-Methylenetetrahydrofolate + NADH + H+ (R07168, EC 1.5.1.54). Catalysed by methylenetetrahydrofolate reductase (NADH): Sputw3181_3552.
(2R)-3-Sulfolactate <=> 3-Sulfopyruvate. (2R)-3-Sulfolactate + NAD+ <=> 3-Sulfopyruvate + NADH + H+ (R07136, EC 1.1.1.37). Catalysed by malate dehydrogenase: Sputw3181_0722.
L-Aspartate <=> 4-Phospho-L-aspartate. ATP + L-Aspartate <=> ADP + 4-Phospho-L-aspartate (R00480, EC 2.7.2.4). Catalysed by aspartate kinase: Sputw3181_1268, Sputw3181_3491; bifunctional aspartokinase / homoserine dehydrogenase 1: Sputw3181_1277; bifunctional aspartokinase / homoserine dehydrogenase 2: Sputw3181_3553.
4-Phospho-L-aspartate <=> L-Aspartate 4-semialdehyde. L-Aspartate 4-semialdehyde + Orthophosphate + NADP+ <=> 4-Phospho-L-aspartate + NADPH + H+ (R02291, EC 1.2.1.11). Catalysed by aspartate-semialdehyde dehydrogenase: Sputw3181_1565.
L-Ribulose 5-phosphate <=> D-Xylulose 5-phosphate (R05850, EC 5.1.3.4). Catalysed by L-ribulose-5-phosphate 4-epimerase: Sputw3181_1945.
3-Oxopropanoate <=> Acetyl-CoA. 3-Oxopropanoate + CoA + NAD+ <=> Acetyl-CoA + CO2 + NADH + H+ (R00705, EC 1.2.1.18, 1.2.1.27). Catalysed by malonate-semialdehyde dehydrogenase (acetylating) / methylmalonate-semialdehyde dehydrogenase: Sputw3181_2703, Sputw3181_3081.
3-Oxopropanoate <=> Acetyl-CoA. 3-Oxopropanoate + CoA + NADP+ <=> Acetyl-CoA + CO2 + NADPH + H+ (R00706, EC 1.2.1.18). Catalysed by malonate-semialdehyde dehydrogenase (acetylating) / methylmalonate-semialdehyde dehydrogenase: Sputw3181_2703, Sputw3181_3081.
Oxaloacetate <=> Phosphoenolpyruvate. ATP + Oxaloacetate <=> ADP + Phosphoenolpyruvate + CO2 (R00341, EC 4.1.1.49). Catalysed by phosphoenolpyruvate carboxykinase (ATP): Sputw3181_3708.
(S)-Malate <=> Pyruvate + CO2. (S)-Malate + NADP+ <=> Pyruvate + CO2 + NADPH + H+ (R00216, EC 1.1.1.40). Catalysed by malate dehydrogenase (oxaloacetate-decarboxylating)(NADP+): Sputw3181_3618.
3-(Methylthio)propanoyl-CoA <=> 3-(Methylthio)acryloyl-CoA. 3-(Methylthio)propanoyl-CoA + Acceptor <=> 3-(Methylthio)acryloyl-CoA + Reduced acceptor (R11130, EC 1.3.99.41). Catalysed by 3-(methylsulfanyl)propanoyl-CoA dehydrogenase: Sputw3181_1978, Sputw3181_2433.
Thiosulfate <=> Tetrathionate. 2 Thiosulfate + 2 Ferricytochrome c <=> Tetrathionate + 2 Ferrocytochrome c (R00029, EC 1.8.2.2). Catalysed by thiosulfate dehydrogenase: Sputw3181_3546.
Nitric oxide <=> Nitrous oxide. 2 Nitric oxide + 2 Ferrocytochrome c + 2 H+ <=> Nitrous oxide + 2 Ferricytochrome c + H2O (R00294, EC 1.7.2.5). Catalysed by nitric oxide reductase subunit B: Sputw3181_0873.
Acetaldehyde <=> Acetate. Acetaldehyde + NADP+ + H2O <=> Acetate + NADPH + H+ (R00711, EC 1.2.1.-). Catalysed by aldehyde dehydrogenase: Sputw3181_0214.
Glycolate <=> Glyoxylate. Glycolate + NAD+ <=> Glyoxylate + NADH + H+ (R00717, EC 1.1.1.29). Catalysed by glycerate dehydrogenase: Sputw3181_3170.
Succinate <=> Fumarate. Succinate + 2 Ferricytochrome c <=> Fumarate + 2 Ferrocytochrome c (R13137, EC 1.3.2.4). Catalysed by fumarate reductase (cytochrome): Sputw3181_3267.
Fumarate + Acetoacetate <=> 4-Fumarylacetoacetate. Acetoacetate + Fumarate <=> 4-Fumarylacetoacetate + H2O (R01364, EC 3.7.1.2). Catalysed by fumarylacetoacetate (FAA) hydrolase: Sputw3181_2712.
(S)-Malate <=> Glyoxylate. (S)-Malate + CoA <=> Acetyl-CoA + H2O + Glyoxylate (R00472, EC 2.3.3.9). Catalysed by malate synthase: Sputw3181_2866.
Pyruvate <=> Phosphoenolpyruvate. ATP + Pyruvate <=> ADP + Phosphoenolpyruvate (R00200, EC 2.7.1.40). Catalysed by pyruvate kinase: Sputw3181_2144.
Pyruvate <=> Acetyl-CoA. Pyruvate + CoA + NAD+ <=> Acetyl-CoA + CO2 + NADH + H+ (R00209, EC 1.2.1.104). Catalysed by pyruvate dehydrogenase E1 component: Sputw3181_0526; dihydrolipoyl dehydrogenase: Sputw3181_0528; pyruvate dehydrogenase E2 component (dihydrolipoyllysine-residue acetyltransferase): Sputw3181_0527.
Pyruvate <=> Acetyl-CoA. Acetyl-CoA + Formate <=> CoA + Pyruvate (R00212, EC 2.3.1.54). Catalysed by formate C-acetyltransferase: Sputw3181_1631.
Succinate semialdehyde <=> Succinate. Succinate semialdehyde + NAD+ + H2O <=> Succinate + NADH + H+ (R00713, EC 1.2.1.16). Catalysed by succinate-semialdehyde dehydrogenase / glutarate-semialdehyde dehydrogenase: Sputw3181_0996, Sputw3181_3065.

The pathway described above: Microbial metabolism in diverse environments - Shewanella sp. W3-18-1
KEGG pathway shw01120
Class: Pathway map
